Gut microbiome atlas model msp_0478: Primary bile acid biosynthesis
Organism: [Clostridium] phoceensis (metagenomic species pangenome msp_0478)
4 reactions.
The model file names no subsystems; reactions are grouped by the subsystem or pathway that their identifiers have in BiGG, VMH, KEGG or MetaCyc, so a group may be only a fragment of its pathway.

reaction | equation | compartment | EC | gene rule | PMID
Taurocholate amidohydrolase | H2O + Taurocholate ⇌ Taurine + Cholate | cytosol | 3.5.1.24 | - | -
chenodeoxycholoyltaurine amidohydrolase | H2O + Taurochenodeoxycholate ⇌ Taurine + Chenodiol | cytosol | 3.5.1.24, 3.5.1.74 | - | -
Glycochenodeoxycholate amidohydrolase | H2O + Glycochenodeoxycholate ⇌ Glycine + Chenodiol | cytosol | 3.5.1.24 | - | -
Glycocholate amidohydrolase | H2O + Glycocholate ⇌ Glycine + Cholate | cytosol | 3.5.1.24 | - | -